Purine metabolism in an organism or community that the file does not name
Subsystem of BR_RA_Cellulose (itsamit/BovineGut), a genome-scale metabolic model of an organism or community that the file does not name. It holds 87 reactions and 67 genes.
The model file names no subsystems; reactions are grouped by the subsystem or pathway that their identifiers have in BiGG, VMH, KEGG or MetaCyc, so a group may be only a fragment of its pathway.

1. ATP phosphohydrolase (protein-secreting) (rxn00062_c0br), EC 3.6.1.15, 3.6.1.3, 3.6.1.5
   ATP + H2O -> ADP + Phosphate + H+  (c0br)
   Genes: fig|6666666.1104739.peg.462

2. ATP:AMP phosphotransferase (rxn00097_c0br), EC 2.7.4.3
   ATP + AMP + H+ <-> 2 ADP  (c0br)
   Genes: fig|6666666.1104739.peg.930

3. 2 Deoxyguanosine 5 triphosphate oxydized thioredoxin 2 oxidoreductase (rxn05234_c0br), EC 1.17.4.2
   GTP + trdrd -> dGTP + H2O + trdox  (c0br)
   Genes: fig|6666666.1104739.peg.1235

4. Adenosine ribohydrolase (rxn00927_c0br), EC 3.2.2.1, 3.2.2.7, 3.2.2.8
   Adenosine + H2O <-> D-Ribose + Adenine  (c0br)
   Genes: fig|6666666.1104739.peg.650 or fig|6666666.1104739.peg.1461

5. Xanthosine ribohydrolase (rxn01545_c0br), EC 3.2.2.1, 3.2.2.8
   H2O + Xanthosine <-> XAN + D-Ribose  (c0br)
   Genes: fig|6666666.1104739.peg.650 or fig|6666666.1104739.peg.1461

6. Inosine ribohydrolase (rxn01299_c0br), EC 3.2.2.1, 3.2.2.2, 3.2.2.8
   Inosine + H2O <-> D-Ribose + HYXN  (c0br)
   Genes: fig|6666666.1104739.peg.650 or fig|6666666.1104739.peg.1461

7. Guanosine ribohydrolase (rxn01226_c0br), EC 3.2.2.1, 3.2.2.8
   H2O + Guanosine <-> D-Ribose + Guanine  (c0br)
   Genes: fig|6666666.1104739.peg.650 or fig|6666666.1104739.peg.1461

8. GMP diphosphate 5 phospho alpha D ribosyltransferase (rxn00915_c0br), EC 2.4.2.22, 2.4.2.7, 2.4.2.8
   Guanine + PRPP -> PPi + H+ + GMP  (c0br)
   Genes: fig|6666666.1104739.peg.867

9. ATP GMP phosphotransferase (rxn00239_c0br), EC 2.7.4.8
   ATP + H+ + GMP <-> ADP + GDP  (c0br)
   Genes: fig|6666666.1104739.peg.797 or fig|6666666.1104739.peg.797

10. Xanthosine-5'-phosphate:ammonia ligase (AMP-forming) (rxn00916_c0br), EC 6.3.4.1, 6.3.5.2
   PPi + AMP + GMP + 3 H+ <-> ATP + XMP + NH3  (c0br)
   Genes: unknown gene

11. IMP:NAD+ oxidoreductase (rxn00834_c0br), EC 1.1.1.205
   H2O + NAD + IMP <-> NADH + H+ + XMP  (c0br)
   Genes: fig|6666666.1104739.peg.675

12. Guanine aminohydrolase (rxn01225_c0br), EC 3.5.4.3
   H2O + H+ + Guanine -> NH3 + XAN  (c0br)
   Genes: fig|6666666.1104739.peg.1575 or fig|6666666.1104739.peg.1576

13. XMP:pyrophosphate phosphoribosyltransferase (rxn01544_c0br), EC 2.4.2.22, 2.4.2.8
   PRPP + XAN -> XMP + PPi + H+  (c0br)
   Genes: fig|6666666.1104739.peg.867 or fig|6666666.1104739.peg.162

14. IMP diphosphate phospho D ribosyltransferase (rxn00836_c0br), EC 2.4.2.8
   PRPP + HYXN -> IMP + PPi + H+  (c0br)
   Genes: fig|6666666.1104739.peg.867

15. IMP:L-aspartate ligase (GDP-forming) (rxn00838_c0br), EC 6.3.4.4
   L-Aspartate + IMP -> Phosphate + GDP + 2 H+ + Adenylosuccinate  (c0br)
   Genes: fig|6666666.1104739.peg.1804

16. N6 1 2 dicarboxyethylAMP AMP lyase fumarate forming (rxn00800_c0br), EC 4.3.2.2
   Adenylosuccinate <-> Fumarate + AMP  (c0br)
   Genes: fig|6666666.1104739.peg.818 or fig|6666666.1104739.peg.818

17. 1 5 Phosphoribosyl 5 amino 4 N succinocarboxamide imidazole AMP lyase (rxn03136_c0br), EC 4.3.2.2
   SAICAR <-> H+ + Fumarate + AICAR  (c0br)
   Genes: fig|6666666.1104739.peg.818 or fig|6666666.1104739.peg.818

18. 10 Formyltetrahydrofolate 5 phosphoribosyl 5 amino 4 imidazolecarboxamide formyltransferase (rxn03137_c0br), EC 2.1.2.3
   10-Formyltetrahydrofolate + AICAR <-> Tetrahydrofolate + FAICAR  (c0br)
   Genes: (fig|6666666.1104739.peg.292) and (fig|6666666.1104739.peg.292)

19. IMP 1,2-hydrolase (decyclizing) (rxn00832_c0br), EC 2.1.2.3, 3.5.4.10
   H2O + IMP <-> FAICAR  (c0br)
   Genes: (fig|6666666.1104739.peg.292) and (fig|6666666.1104739.peg.292)

20. Inosine 5'-monophosphate phosphohydrolase (rxn00831_c0br), EC 3.1.3.5, 3.1.3.99
   H2O + IMP <-> Phosphate + Inosine  (c0br)

21. AMP diphosphate phospho D ribosyltransferase (rxn00139_c0br), EC 2.4.2.7, 2.4.2.8
   PRPP + Adenine -> PPi + AMP + H+  (c0br)
   Genes: fig|6666666.1104739.peg.288

22. 5 phosphoribosylamine diphosphate phospho alpha D ribosyltransferase glutamate amidating (rxn00790_c0br), EC 2.4.2.14
   H2O + L-Glutamine + PRPP -> 5-Phosphoribosylamine + PPi + L-Glutamate + H+  (c0br)
   Genes: fig|6666666.1104739.peg.768 or fig|6666666.1104739.peg.488

23. 5-Phospho-D-ribosylamine:glycine ligase (ADP-forming) (rxn02895_c0br), EC 6.3.4.13
   ATP + Glycine + 5-Phosphoribosylamine -> GAR + ADP + Phosphate + H+  (c0br)
   Genes: fig|6666666.1104739.peg.766 or fig|6666666.1104739.peg.595

24. ATP:(d)GMP phosphotransferase (rxn01509_c0br), EC 2.7.4.12, 2.7.4.8
   dGMP + ATP + H+ <-> dGDP + ADP  (c0br)
   Genes: fig|6666666.1104739.peg.797 or fig|6666666.1104739.peg.797

25. ADPribose ribophosphohydrolase (rxn00775_c0br), EC 3.6.1.-, 3.6.1.13, 3.6.1.21
   ADPribose + H2O -> AMP + 2 H+ + ribose-5-phosphate  (c0br)
   Genes: fig|6666666.1104739.peg.1842 or fig|6666666.1104739.peg.150

26. ATP GTP 3 diphosphotransferase (rxn00303_c0br), EC 2.7.6.5
   ATP + GTP <-> Guanosine 5'-triphosphate,3'-diphosphate + AMP + 2 H+  (c0br)
   Genes: fig|6666666.1104739.peg.470 or fig|6666666.1104739.peg.506

27. Guanosine 3'-diphosphate 5'-triphosphate 5'-phosphohydrolase (rxn02449_c0br), EC 3.6.1.11, 3.6.1.40
   H2O + Guanosine 5'-triphosphate,3'-diphosphate -> Phosphate + H+ + Guanosine 3',5'-bis(diphosphate)  (c0br)

28. guanosine 3 5 bisdiphosphate 3 diphosphohydrolase (rxn00242_c0br), EC 3.1.7.2
   Guanosine 3',5'-bis(diphosphate) + H2O -> GDP + PPi  (c0br)
   Genes: fig|6666666.1104739.peg.470

29. ATP diphosphate lyase cyclizing 3 5 cyclic AMP forming (rxn00065_c0br), EC 4.6.1.1
   ATP -> cAMP + PPi + H+  (c0br)
   Genes: fig|6666666.1104739.peg.1006 or fig|6666666.1104739.peg.1005 or fig|6666666.1104739.peg.1007 or fig|6666666.1104739.peg.1006 or fig|6666666.1104739.peg.1007 or fig|6666666.1104739.peg.1005

30. ATP dAMP phosphotransferase (rxn01127_c0br), EC 2.7.4.11, 2.7.4.3
   dAMP + ATP + H+ <-> ADP + dADP  (c0br)
   Genes: fig|6666666.1104739.peg.930

31. 5 Phosphoribosylformylglycinamide L glutamine amido ligase ADP forming (rxn03084_c0br), EC 6.3.5.3
   N-Formyl-GAR + H2O + ATP + L-Glutamine -> ADP + Phosphate + L-Glutamate + H+ + 5'-Phosphoribosylformylglycinamidine  (c0br)
   Genes: unknown gene and (fig|6666666.1104739.peg.780) and (fig|6666666.1104739.peg.780)

32. 2 Formamido N1 5 phosphoribosylacetamidine cyclo ligase ADP forming (rxn02937_c0br), EC 6.3.3.1
   5'-Phosphoribosylformylglycinamidine + ATP <-> AIR + ADP + Phosphate + H+  (c0br)
   Genes: fig|6666666.1104739.peg.767 or fig|6666666.1104739.peg.767

33. 5-amino-1-(5-phospho-D-ribosyl)imidazole:carbon-dioxide ligase (ADP-forming) (rxn05114_c0br), EC 6.3.4.18
   ATP + H2CO3 + AIR -> ADP + Phosphate + 2 H+ + 5-phosphoribosyl-5-carboxyaminoimidazole  (c0br)

34. 5-carboxyamino-1-(5-phospho-D-ribosyl)imidazole carboxymutase (rxn05115_c0br), EC 5.4.99.18
   5-phosphoribosyl-5-carboxyaminoimidazole + H+ <-> 5'-Phosphoribosyl-4-carboxy-5-aminoimidazole  (c0br)

35. 1 5 Phosphoribosyl 5 amino 4 carboxyimidazole L aspartate ligase ADP forming (rxn03147_c0br), EC 6.3.2.6
   5'-Phosphoribosyl-4-carboxy-5-aminoimidazole + ATP + L-Aspartate -> SAICAR + ADP + Phosphate + H+  (c0br)
   Genes: fig|6666666.1104739.peg.781 or fig|6666666.1104739.peg.767

36. ATP:adenosine 5'-phosphotransferase (rxn00134_c0br), EC 2.7.1.20, 2.7.1.74
   ATP + Adenosine <-> ADP + AMP + H+  (c0br)
   Genes: fig|6666666.1104739.peg.143

37. 5-Hydroxyisourate amidohydrolase (rxn04453_c0br), EC 3.5.2.17
   H2O + 5-Hydroxyisourate -> H+ + 5-Hydroxy-2-oxo-4-ureido-2,5-dihydro-1H-imidazole-5-carboxylate  (c0br)
   Genes: fig|6666666.1104739.peg.243

38. rxn04457 (rxn04457_c0br)
   5-Hydroxy-2-oxo-4-ureido-2,5-dihydro-1H-imidazole-5-carboxylate -> (R)-Allantoin + CO2  (c0br)
   Genes: unknown gene

39. Deoxyadenosine aminohydrolase (rxn01858_c0br), EC 3.5.4.4
   Deoxyadenosine + H2O + H+ -> Deoxyinosine + NH3  (c0br)
   Genes: fig|6666666.1104739.peg.1576

40. Adenosine aminohydrolase (rxn01137_c0br), EC 3.5.4.4
   H2O + H+ + Adenosine -> NH3 + Inosine  (c0br)
   Genes: fig|6666666.1104739.peg.1576

41. 2 Deoxyadenosine 5 triphosphate oxydized thioredoxin 2 oxidoreductase (rxn05232_c0br), EC 1.17.4.2
   ATP + trdrd -> H2O + dATP + trdox  (c0br)
   Genes: fig|6666666.1104739.peg.1235

42. ATP GDP phosphotransferase (rxn00237_c0br), EC 2.7.4.6
   ATP + GDP <-> GTP + ADP  (c0br)
   Genes: unknown gene

43. ATP:carbamate phosphotransferase (rxn00114_c0br), EC 2.7.2.2
   ATP + CO2 + NH3 <-> ADP + 2 H+ + Carbamoylphosphate  (c0br)

44. guanosine 3 5 bisdiphosphate 3 diphosphohydrolase (rxn00242_c0ra), EC 3.1.7.2
   Guanosine 3',5'-bis(diphosphate) + H2O -> GDP + PPi  (c0ra)
   Genes: fig|6666666.1104744.peg.2756 or fig|6666666.1104744.peg.3107 or fig|6666666.1104744.peg.1816

45. ATP:AMP phosphotransferase (rxn00097_c0ra), EC 2.7.4.3
   ATP + AMP + H+ <-> 2 ADP  (c0ra)
   Genes: fig|6666666.1104744.peg.64

46. 2 Deoxyguanosine 5 triphosphate oxydized thioredoxin 2 oxidoreductase (rxn05234_c0ra), EC 1.17.4.2
   GTP + trdrd -> dGTP + H2O + trdox  (c0ra)
   Genes: fig|6666666.1104744.peg.2009 or fig|6666666.1104744.peg.2029 or fig|6666666.1104744.peg.1531 or fig|6666666.1104744.peg.3427

47. 5 phosphoribosylamine diphosphate phospho alpha D ribosyltransferase glutamate amidating (rxn00790_c0ra), EC 2.4.2.14
   H2O + L-Glutamine + PRPP -> 5-Phosphoribosylamine + PPi + L-Glutamate + H+  (c0ra)
   Genes: fig|6666666.1104744.peg.279 or fig|6666666.1104744.peg.4255 or fig|6666666.1104744.peg.1866

48. 5-Phospho-D-ribosylamine:glycine ligase (ADP-forming) (rxn02895_c0ra), EC 6.3.4.13
   ATP + Glycine + 5-Phosphoribosylamine -> ADP + Phosphate + H+ + GAR  (c0ra)
   Genes: fig|6666666.1104744.peg.287

49. 10 Formyltetrahydrofolate 5 phosphoribosylglycinamide formyltransferase (rxn03004_c0ra), EC 2.1.2.2
   10-Formyltetrahydrofolate + GAR <-> H+ + Tetrahydrofolate + N-Formyl-GAR  (c0ra)
   Genes: fig|6666666.1104744.peg.285 or fig|6666666.1104744.peg.285

50. 10 Formyltetrahydrofolate 5 phosphoribosyl 5 amino 4 imidazolecarboxamide formyltransferase (rxn03137_c0ra), EC 2.1.2.3
   10-Formyltetrahydrofolate + AICAR <-> Tetrahydrofolate + FAICAR  (c0ra)
   Genes: (fig|6666666.1104744.peg.291) and (fig|6666666.1104744.peg.297)

51. IMP 1,2-hydrolase (decyclizing) (rxn00832_c0ra), EC 2.1.2.3, 3.5.4.10
   H2O + IMP <-> FAICAR  (c0ra)
   Genes: (fig|6666666.1104744.peg.297) and (fig|6666666.1104744.peg.291)

52. 5 Phosphoribosylformylglycinamide L glutamine amido ligase ADP forming (rxn03084_c0ra), EC 6.3.5.3
   H2O + ATP + L-Glutamine + N-Formyl-GAR -> ADP + Phosphate + L-Glutamate + H+ + 5'-Phosphoribosylformylglycinamidine  (c0ra)
   Genes: (fig|6666666.1104744.peg.1891) and unknown gene and (fig|6666666.1104744.peg.1891)

53. 2 Formamido N1 5 phosphoribosylacetamidine cyclo ligase ADP forming (rxn02937_c0ra), EC 6.3.3.1
   5'-Phosphoribosylformylglycinamidine + ATP <-> AIR + ADP + Phosphate + H+  (c0ra)
   Genes: fig|6666666.1104744.peg.280 or fig|6666666.1104744.peg.280

54. 1-(5-Phospho-D-ribosyl)-5-amino-4-imidazolecarboxylate carboxy-lyase (rxn02938_c0ra), EC 4.1.1.21
   H+ + 5'-Phosphoribosyl-4-carboxy-5-aminoimidazole <-> CO2 + AIR  (c0ra)

55. ATP:(d)GMP phosphotransferase (rxn01509_c0ra), EC 2.7.4.12, 2.7.4.8
   dGMP + ATP + H+ <-> dGDP + ADP  (c0ra)
   Genes: fig|6666666.1104744.peg.1963 or fig|6666666.1104744.peg.1963

56. guanosine phosphate alpha D ribosyltransferase (rxn01548_c0ra), EC 2.4.2.1, 2.4.2.15
   Phosphate + Guanosine <-> Guanine + Ribose 1-phosphate  (c0ra)
   Genes: fig|6666666.1104744.peg.3000

57. GMP diphosphate 5 phospho alpha D ribosyltransferase (rxn00915_c0ra), EC 2.4.2.22, 2.4.2.7, 2.4.2.8
   PRPP + Guanine -> PPi + H+ + GMP  (c0ra)
   Genes: fig|6666666.1104744.peg.1276

58. ATP GMP phosphotransferase (rxn00239_c0ra), EC 2.7.4.8
   ATP + H+ + GMP <-> ADP + GDP  (c0ra)
   Genes: fig|6666666.1104744.peg.1963 or fig|6666666.1104744.peg.1963

59. Deoxyguanosine:orthophosphate ribosyltransferase (rxn01446_c0ra), EC 2.4.2.1, 2.4.2.4
   Deoxyguanosine + Phosphate <-> Guanine + deoxyribose-1-phosphate  (c0ra)
   Genes: fig|6666666.1104744.peg.3000

60. Guanine aminohydrolase (rxn01225_c0ra), EC 3.5.4.3
   H2O + H+ + Guanine -> NH3 + XAN  (c0ra)
   Genes: fig|6666666.1104744.peg.1470 or fig|6666666.1104744.peg.1683

61. XMP:pyrophosphate phosphoribosyltransferase (rxn01544_c0ra), EC 2.4.2.22, 2.4.2.8
   XAN + PRPP -> PPi + H+ + XMP  (c0ra)
   Genes: fig|6666666.1104744.peg.1276

62. Xanthosine-5'-phosphate:L-glutamine amido-ligase (AMP-forming) (rxn00917_c0ra), EC 6.3.5.2
   XMP + H2O + ATP + L-Glutamine -> GMP + PPi + AMP + L-Glutamate + 3 H+  (c0ra)
   Genes: fig|6666666.1104744.peg.3465

63. IMP:NAD+ oxidoreductase (rxn00834_c0ra), EC 1.1.1.205
   H2O + NAD + IMP <-> NADH + H+ + XMP  (c0ra)
   Genes: fig|6666666.1104744.peg.3466

64. Xanthosine:orthophosphate ribosyltransferase (rxn01649_c0ra), EC 2.4.2.-, 2.4.2.1
   Phosphate + Xanthosine <-> XAN + Ribose 1-phosphate  (c0ra)
   Genes: fig|6666666.1104744.peg.3000 or fig|6666666.1104744.peg.2850

65. inosine phosphate alpha D ribosyltransferase (rxn01358_c0ra), EC 2.4.2.1, 2.4.2.15
   Inosine + Phosphate <-> Ribose 1-phosphate + HYXN  (c0ra)
   Genes: fig|6666666.1104744.peg.3000

66. IMP diphosphate phospho D ribosyltransferase (rxn00836_c0ra), EC 2.4.2.8
   HYXN -> IMP + H+  (c0ra)
   Genes: fig|6666666.1104744.peg.1276

67. IMP:L-aspartate ligase (GDP-forming) (rxn00838_c0ra), EC 6.3.4.4
   GTP + L-Aspartate + IMP -> Phosphate + GDP + 2 H+ + Adenylosuccinate  (c0ra)
   Genes: fig|6666666.1104744.peg.1917

68. N6 1 2 dicarboxyethylAMP AMP lyase fumarate forming (rxn00800_c0ra), EC 4.3.2.2
   Adenylosuccinate <-> Fumarate + AMP  (c0ra)
   Genes: fig|6666666.1104744.peg.3177 or fig|6666666.1104744.peg.3177

69. 1 5 Phosphoribosyl 5 amino 4 N succinocarboxamide imidazole AMP lyase (rxn03136_c0ra), EC 4.3.2.2
   SAICAR <-> H+ + Fumarate + AICAR  (c0ra)
   Genes: fig|6666666.1104744.peg.3177 or fig|6666666.1104744.peg.3177

70. Deoxyinosine:orthophosphate ribosyltransferase (rxn01985_c0ra), EC 2.4.2.1, 2.4.2.4
   Deoxyinosine + Phosphate <-> HYXN + deoxyribose-1-phosphate  (c0ra)
   Genes: fig|6666666.1104744.peg.3000

71. Deoxyadenosine:orthophosphate ribosyltransferase (rxn01859_c0ra), EC 2.4.2.1
   Deoxyadenosine + Phosphate <-> deoxyribose-1-phosphate + Adenine  (c0ra)
   Genes: fig|6666666.1104744.peg.3000

72. AMP diphosphate phospho D ribosyltransferase (rxn00139_c0ra), EC 2.4.2.7, 2.4.2.8
   PRPP + Adenine <-> PPi + AMP + H+  (c0ra)
   Genes: fig|6666666.1104744.peg.1279

73. Adenosine phosphate alpha D ribosyltransferase (rxn01138_c0ra), EC 2.4.2.1
   Adenosine + Phosphate <-> Adenine + Ribose 1-phosphate  (c0ra)
   Genes: fig|6666666.1104744.peg.3000

74. 1 5 Phosphoribosyl 5 amino 4 carboxyimidazole L aspartate ligase ADP forming (rxn03147_c0ra), EC 6.3.2.6
   5'-Phosphoribosyl-4-carboxy-5-aminoimidazole + ATP + L-Aspartate -> SAICAR + ADP + Phosphate + H+  (c0ra)
   Genes: fig|6666666.1104744.peg.278 or fig|6666666.1104744.peg.280

75. ADPribose ribophosphohydrolase (rxn00775_c0ra), EC 3.6.1.-, 3.6.1.13, 3.6.1.21
   ADPribose + H2O -> ribose-5-phosphate + AMP + 2 H+  (c0ra)
   Genes: fig|6666666.1104744.peg.3283 or fig|6666666.1104744.peg.2508 or fig|6666666.1104744.peg.3390

76. ATP GTP 3 diphosphotransferase (rxn00303_c0ra), EC 2.7.6.5
   ATP + GTP <-> Guanosine 5'-triphosphate,3'-diphosphate + AMP + 2 H+  (c0ra)
   Genes: fig|6666666.1104744.peg.3107 or fig|6666666.1104744.peg.1816 or fig|6666666.1104744.peg.2756 or fig|6666666.1104744.peg.4071

77. Urea amidohydrolase (rxn00101_c0ra), EC 3.5.1.5
   H2O + 2 H+ + Urea -> CO2 + 2 NH3  (c0ra)
   Genes: unknown gene and (fig|6666666.1104744.peg.1095) and unknown gene

78. ATP dAMP phosphotransferase (rxn01127_c0ra), EC 2.7.4.11, 2.7.4.3
   dAMP + ATP + H+ <-> ADP + dADP  (c0ra)
   Genes: fig|6666666.1104744.peg.64

79. 5-Hydroxyisourate amidohydrolase (rxn04453_c0ra), EC 3.5.2.17
   H2O + 5-Hydroxyisourate -> H+ + 5-Hydroxy-2-oxo-4-ureido-2,5-dihydro-1H-imidazole-5-carboxylate  (c0ra)
   Genes: fig|6666666.1104744.peg.3113

80. rxn04457 (rxn04457_c0ra)
   5-Hydroxy-2-oxo-4-ureido-2,5-dihydro-1H-imidazole-5-carboxylate -> (R)-Allantoin + CO2  (c0ra)
   Genes: unknown gene

81. Deoxyadenosine aminohydrolase (rxn01858_c0ra), EC 3.5.4.4
   H2O + H+ + Deoxyadenosine -> NH3 + Deoxyinosine  (c0ra)
   Genes: fig|6666666.1104744.peg.1470 or fig|6666666.1104744.peg.1683

82. 2 Deoxyadenosine 5 triphosphate oxydized thioredoxin 2 oxidoreductase (rxn05232_c0ra), EC 1.17.4.2
   ATP + trdrd -> H2O + dATP + trdox  (c0ra)
   Genes: fig|6666666.1104744.peg.2009 or fig|6666666.1104744.peg.3427 or fig|6666666.1104744.peg.2029 or fig|6666666.1104744.peg.1531

83. Adenosine 5'-monophosphate phosphohydrolase (rxn00132_c0ra), EC 3.1.3.5
   H2O + AMP -> Phosphate + Adenosine  (c0ra) Closed in the default model.

84. ATP:adenosine 5'-phosphotransferase (rxn00134_c0ra), EC 2.7.1.20, 2.7.1.74
   ATP + Adenosine <-> ADP + AMP + H+  (c0ra)
   Genes: fig|6666666.1104744.peg.4286

85. Adenosine aminohydrolase (rxn01137_c0ra), EC 3.5.4.4
   H2O + H+ + Adenosine -> NH3 + Inosine  (c0ra)
   Genes: fig|6666666.1104744.peg.1470 or fig|6666666.1104744.peg.1683 Closed in the default model.

86. ATP diphosphohydrolase (diphosphate-forming) (rxn00063_c0ra), EC 3.6.1.8
   H2O + ATP <-> PPi + AMP + 2 H+  (c0ra)

87. ATP:carbamate phosphotransferase (rxn00114_c0ra), EC 2.7.2.2
   ATP + CO2 + NH3 <-> ADP + 2 H+ + Carbamoylphosphate  (c0ra)